One subsystem of RECON1 (zakandrewking/Theseus), a genome-scale metabolic model of Homo sapiens: 51 reactions and 68 genes.

1. Acetylcholinesterase, EC 3.1.1.7, 3.1.1.8
   Acetylcholine + H2O => Acetate + Choline + H+  (extracellular space)
   Genes: ACHE or ACHE

2. alkyl glycerol phosphate reductase
   1-alkyldihydroxyacetone phosphate + H+ + NADPH => 1-alkylglycerol 3-phosphate (homo sapiens) + NADP+  (cytosol)

3. alkyl glycerol phosphate acyltransferase
   R total 2 position + 1-alkylglycerol 3-phosphate (homo sapiens) + H+ => 1-alkyl 2-acylglycerol 3-phosphate + H2O  (cytosol)

4. alkyl glycerol phosphate hydrolase
   1-alkyl 2-acylglycerol 3-phosphate + H2O => 1-alkyl 2-acylglycerol + Phosphate  (cytosol)

5. alkyl acylglycerol phosphocholine transferase
   1-alkyl 2-acylglycerol + CDPcholine => 1-alkyl 2-acylglycerol 3-phosphocholine + CMP + H+ + H2O  (cytosol)

6. phospholipase A2
   1-alkyl 2-acylglycerol 3-phosphocholine + H2O => R total 2 position + 1-alkyl 2-lysoglycerol 3-phosphocholine + H+  (cytosol)

7. alkyl glycerol phosphocholine acetyl transferase
   Acetyl-CoA + 1-alkyl 2-lysoglycerol 3-phosphocholine => CoA + 1-alkyl 2-acteylglycerol 3-phosphocholine (homo sapiens)  (cytosol)

8. Platelet-activating factor acetylhydrolase
   H2O + 1-alkyl 2-acteylglycerol 3-phosphocholine (homo sapiens) => Acetate + 1-alkyl 2-lysoglycerol 3-phosphocholine + H+  (cytosol)
   Genes: PAFAH2 or (PAFAH1B1 and PAFAH1B2 and PAFAH1B3) or (PAFAH1B2 and PAFAH1B3)

9. alkyl acylglycerol phosphoethanolamine transferase
   1-alkyl 2-acylglycerol + CDPethanolamine + H+ => 1-alkyl 2-acylglycerol 3-phosphoethanolamine + CMP + H2O  (cytosol)

10. alkyl acyl glycerophosphoethanolamine desaturase
   1-alkyl 2-acylglycerol 3-phosphoethanolamine + H+ + NADPH + O2 => 1-alkenyl 2-acylglycerol 3-phosphoethanolamine plasmalogen (homo sapiens) + 2 H2O + NADP+  (cytosol)

11. alkylglycerone phosphate synthase
   acyl-dihydroxyacetone phosphate + hydroxy alkyl chain => R total + 1-alkyldihydroxyacetone phosphate + H+  (peroxisome)
   Genes: AGPS

12. Choline O-acetyltransferase, EC 2.3.1.6
   Acetyl-CoA + Choline <=> Acetylcholine + CoA  (nucleus)
   Genes: CHAT or CHAT or CHAT or CHAT

13. choline-phosphate cytidylyltransferase, EC 2.7.7.15
   CTP + H+ + N-Trimethyl-2-aminoethylphosphonate => CMP-N-trimethyl-2-aminoethylphosphonate + Diphosphate  (cytosol)
   Genes: PCYT1B or PCYT1A

14. Diacylglycerol phosphate kinase (homo sapiens)
   ATP + diacylglycerol (homo sapiens) <=> ADP + H+ + phosphatidic acid (homo sapiens)  (cytosol)
   Genes: DGKE or DGKZ or DGKZ or DGKZ or DGKQ or DGKI or DGKH or DGKH or DGKG or DGKD or DGKB or DGKB or DGKB or DGKA or DGKD

15. phosphatidate cytidylyltransferase
   CTP + H+ + phosphatidic acid (homo sapiens) => CDP diacylglycerol (homo sapiens) + Diphosphate  (cytosol)
   Genes: CDS1

16. phosphatidylinositol synthase (Homo sapiens)
   CDP diacylglycerol (homo sapiens) + myo-Inositol <=> CMP + H+ + phosphatidylinositol (homo sapiens)  (cytosol)
   Genes: CDIPT or CDIPT

17. phosphatidylinositol 4-kinase
   ATP + phosphatidylinositol (homo sapiens) => ADP + H+ + 1-Phosphatidyl-1D-myo-inositol 4-phosphate (Homo sapiens)  (cytosol)
   Genes: PI4KB or PI4KA or PI4K2A

18. phosphatidylinositol 4-phosphate 5-kinase
   ATP + 1-Phosphatidyl-1D-myo-inositol 4-phosphate (Homo sapiens) => ADP + H+ + phosphatidylinositol 4,5-bisphosphate (Homo sapiens)  (cytosol)
   Genes: PIKFYVE or PIKFYVE or PIKFYVE or PIP5K1C or PIP4K2C or PIP4K2A or PIP5K1B or PIP5K1A or PIP4K2B or PIP4K2B

19. cardiolipin synthase (homo sapiens)
   CDP diacylglycerol (homo sapiens) + phosphatidylglycerol (homo sapiens) => cardiolipin (homo sapiens) + CMP + H+  (cytosol)
   Genes: CRLS1

20. phosphatidyl-CMP: glycerophosphate phosphatidyltransferase
   CDP diacylglycerol (homo sapiens) + Glycerol 3-phosphate => CMP + H+ + phosphatidyl glycerol phosphate (homo sapiens)  (cytosol)
   Genes: PGS1

21. Phosphatidylglycerol phosphate phosphatase (homo sapiens)
   H2O + phosphatidyl glycerol phosphate (homo sapiens) => phosphatidylglycerol (homo sapiens) + Phosphate  (cytosol)

22. Diacylglycerol phosphate kinase (homo sapiens)
   ATP + diacylglycerol (homo sapiens) <=> ADP + H+ + phosphatidic acid (homo sapiens)  (nucleus)
   Genes: DGKZ or DGKI

23. ethanolamine-phosphate cytidylyltransferase, EC 2.7.7.14
   (2-Aminoethyl)phosphonate + CTP + H+ => CMP-2-aminoethylphosphonate + Diphosphate  (cytosol)
   Genes: PCYT2

24. glycerol kinase, EC 2.7.1.30
   ATP + Glycerol => ADP + Glycerol 3-phosphate + H+  (cytosol)
   Genes: GK2 or GK3 or GK or GK

25. glycerol-3-phosphate dehydrogenase (NAD), EC 1.1.1.8, 1.1.1.94
   Glycerol 3-phosphate + NAD+ <=> Dihydroxyacetone phosphate + H+ + NADH  (cytosol)
   Genes: GPD1

26. alkaline phosphatase, EC 3.1.3, 3.1.3.1, 3.1.3.2
   Dihydroxyacetone phosphate + H2O => Dihydroxyacetone + Phosphate  (cytosol)
   Genes: ALPG or ALPP or ALPL or ALPI

27. glycerol kinase, EC 2.7.1.30
   ATP + Glycerol => ADP + Glycerol 3-phosphate + H+  (mitochondrion)
   Genes: GK2 or GK3 or GK or GK

28. Platelet-activating factor acetylhydrolase
   H2O + 1-alkyl 2-acteylglycerol 3-phosphocholine (homo sapiens) => Acetate + 1-alkyl 2-lysoglycerol 3-phosphocholine + H+  (extracellular space)
   Genes: PLA2G7

29. choline phosphatase
   H2O + Phosphatidylcholine (homo sapiens) => Choline + H+ + phosphatidic acid (homo sapiens)  (Golgi apparatus)
   Genes: PLD1

30. phosphatidylethanolamine N-methyltransferase
   3 S-Adenosyl-L-methionine + phosphatidylethanolamine (homo sapiens) => 3 S-Adenosyl-L-homocysteine + 3 H+ + Phosphatidylcholine (homo sapiens)  (endoplasmic reticulum)
   Genes: PEMT or PEMT or PEMT

31. choline phosphatase
   H2O + Phosphatidylcholine (homo sapiens) => Choline + H+ + phosphatidic acid (homo sapiens)  (endoplasmic reticulum)
   Genes: PLD1

32. phospholipase A2
   H2O + Phosphatidylcholine (homo sapiens) => R total 2 position + H+ + lysophosphatidylcholine (homo sapiens)  (extracellular space)
   Genes: PLA2G2F or PLA2G10 or PLA2G2D or PLA2G1B or PLA2G12A or PLA2G2E or PLA2G2A or PLA2G5

33. Phosphatidylserine decarboxylase
   H+ + phosphatidylserine (homo sapiens) => CO2 + phosphatidylethanolamine (homo sapiens)  (mitochondrion)
   Genes: PISD

34. phosphatidylethanolamine N-methyltransferase
   3 S-Adenosyl-L-methionine + phosphatidylethanolamine (homo sapiens) => 3 S-Adenosyl-L-homocysteine + 3 H+ + Phosphatidylcholine (homo sapiens)  (mitochondrion)
   Genes: PEMT or PEMT or PEMT

35. choline phosphatase
   H2O + Phosphatidylcholine (homo sapiens) => Choline + H+ + phosphatidic acid (homo sapiens)  (mitochondrion)
   Genes: PLD1

36. phosphatidate cytidylyltransferase
   CTP + H+ + phosphatidic acid (homo sapiens) => CDP diacylglycerol (homo sapiens) + Diphosphate  (mitochondrion)
   Genes: CDS2

37. choline phosphotransferase
   CDPcholine + diacylglycerol (homo sapiens) => CMP + H+ + Phosphatidylcholine (homo sapiens)  (cytosol)
   Genes: CEPT1 or CHPT1

38. choline phosphatase
   H2O + Phosphatidylcholine (homo sapiens) => Choline + H+ + phosphatidic acid (homo sapiens)  (cytosol)
   Genes: PLD2

39. Choline O-acetyltransferase, EC 2.3.1.6
   Acetyl-CoA + Choline <=> Acetylcholine + CoA  (cytosol)
   Genes: CHAT or CHAT or CHAT or CHAT

40. Choline kinase, EC 2.7.1.32
   ATP + Choline => ADP + Choline phosphate + H+  (cytosol)
   Genes: CHKA or CHKA or CHKB or CHKB

41. choline phosphate phosphatase, EC 3.1.3.75
   Choline phosphate + H2O => Choline + Phosphate  (cytosol)
   Genes: PHOSPHO1

42. Phosphatidylserine synthase homo sapiens
   Phosphatidylcholine (homo sapiens) + L-Serine <=> Choline + phosphatidylserine (homo sapiens)  (cytosol)
   Genes: PTDSS1

43. Phosphatidylserine synthase homo sapiens
   phosphatidylethanolamine (homo sapiens) + L-Serine <=> Ethanolamine + phosphatidylserine (homo sapiens)  (cytosol)
   Genes: PTDSS2

44. Ethanolamine kinase, EC 2.7.1.82
   ATP + Ethanolamine => ADP + Ethanolamine phosphate + H+  (cytosol)
   Genes: ETNK1 or ETNK2 or CHKA or CHKA

45. ethanolamine phosphate phosphatase, EC 3.1.3.75
   Ethanolamine phosphate + H2O => Ethanolamine + Phosphate  (cytosol)
   Genes: PHOSPHO1

46. phosphoethanolamine cytidyltransferase, EC 2.7.7.14
   CTP + Ethanolamine phosphate + H+ => CDPethanolamine + Diphosphate  (cytosol)
   Genes: PCYT2

47. ethanolamine phosphotransferase, EC 2.7.8.1
   CDPethanolamine + diacylglycerol (homo sapiens) => CMP + H+ + phosphatidylethanolamine (homo sapiens)  (cytosol)
   Genes: CEPT1

48. choline phosphate cytididyltransferase, EC 2.7.7.15
   Choline phosphate + CTP + H+ => CDPcholine + Diphosphate  (cytosol)
   Genes: PCYT1A or PCYT1B

49. phospholipase A2
   H2O + Phosphatidylcholine (homo sapiens) => R total 2 position + H+ + lysophosphatidylcholine (homo sapiens)  (cytosol)
   Genes: PLA2G6 or PLA2G6 or PLA2G2A

50. lysophospholipase
   H2O + lysophosphatidylcholine (homo sapiens) => R total + sn-Glycero-3-phosphocholine + H+  (cytosol)
   Genes: PLA2G4A or LGALS13 or CLC

51. Glycerophosphodiester phosphodiesterase (Glycerophosphocholine), EC 3.1.4.2, 3.1.4.46
   sn-Glycero-3-phosphocholine + H2O => Choline + Glycerol 3-phosphate + H+  (cytosol)

Subsystem: Glycerophospholipid Metabolism